Peptostreptococcus_stomatis_DSM_17678 (opencobra/cobratoolbox): Propanoate metabolism
Organism: Peptostreptococcus stomatis DSM 17678
5 reactions and 5 genes.

- CoA + NADP+ + 3-oxopropanoate ⇌ H+ + NADPH + Malonyl-CoA in the cytosol. 3-Oxopropanoate:NADP+ oxidoreductase (decarboxylating, CoA-acetylating), encoded by g.2602.peg.1723 or g.2602.peg.697.
- Malonyl-CoA + pyruvate ⇌ Acetyl-CoA + Oxaloacetate in the cytosol. Malonyl CoA pyruvate carboxytransferase, encoded by g.2602.peg.219.
- pyruvate + (S)-methylmalonyl-CoA(5-) ⇌ Oxaloacetate + Propanoyl-CoA in the cytosol. S 2 Methyl 3 oxopropanoyl CoA pyruvate carboxyltransferase, encoded by g.2602.peg.219.
- phosphate + Propanoyl-CoA → CoA + Propanoyl phosphate in the cytosol. Phosphate acetyltransferase (EC 2.3.1.222, 2.3.1.8), encoded by g.2602.peg.1460.
- ADP + Propanoyl phosphate ⇌ ATP + propionate in the cytosol. Propionate kinase (EC 2.7.2.15), encoded by g.2602.peg.714.

Genes: g.2602.peg.219, g.2602.peg.1723, g.2602.peg.697, g.2602.peg.714, g.2602.peg.1460